One subsystem of BiGGr 562_61628, a genome-scale metabolic model of Escherichia coli (genome 562.61628): 13 reactions and 22 genes.
The model file names no subsystems; reactions are grouped by the subsystem or pathway that their identifiers have in BiGG, VMH, KEGG or MetaCyc, so a group may be only a fragment of its pathway.

1. fumarate reductase, EC 1.3.99.1
   2-demethylmenaquinol-8 + fumarate(2-) => 2-demethylmenaquinone-8 + succinate(2-)  (cytosol)
   Genes: BDJGFDGB_01793 and BDJGFDGB_01792 and BDJGFDGB_01794 and BDJGFDGB_01795

2. succinyl-CoA synthetase (ADP-forming), EC 6.2.1.5
   ATP(4-) + coenzyme A(4-) + succinate(2-) <=> ADP(3-) + hydrogenphosphate + succinyl-CoA(5-)  (cytosol)
   Genes: BDJGFDGB_02901 and BDJGFDGB_02900

3. fumarase, EC 4.2.1.2
   fumarate(2-) + water <=> (S)-malate(2-)  (cytosol)
   Genes: BDJGFDGB_03960 or BDJGFDGB_01752 or BDJGFDGB_03959

4. Malate dehydrogenase (menaquinone 8 as acceptor)
   (S)-malate(2-) + menaquinone-8 => menaquinol-8 + oxaloacetate(2-)  (cytosol)
   Genes: BDJGFDGB_04744

5. fumarate reductase
   fumarate(2-) + menaquinol-8 => menaquinone-8 + succinate(2-)  (cytosol)
   Genes: BDJGFDGB_01793 and BDJGFDGB_01792 and BDJGFDGB_01794 and BDJGFDGB_01795

6. citrate synthase, EC 2.3.3.1, 2.3.3.16, 2.3.3.3
   acetyl-CoA(4-) + water + oxaloacetate(2-) => citrate(3-) + coenzyme A(4-) + hydron  (cytosol)
   Genes: BDJGFDGB_02892

7. Citrate lyase, EC 4.1.3.6
   citrate(3-) => acetate + oxaloacetate(2-)  (cytosol)
   Genes: BDJGFDGB_02771 and BDJGFDGB_02775 and BDJGFDGB_02774 and BDJGFDGB_02772

8. ATP-Citrate lyase, EC 2.3.3.8, 4.1.3.6
   ATP(4-) + citrate(3-) + coenzyme A(4-) => acetyl-CoA(4-) + ADP(3-) + oxaloacetate(2-) + hydrogenphosphate  (cytosol)
   Genes: BDJGFDGB_02773

9. 2-Oxogluterate dehydrogenase, EC 1.2.1.52, 1.2.4.2, 1.8.1.4
   2-oxoglutarate(2-) + coenzyme A(4-) + NAD(1-) => carbon dioxide + NADH(2-) + succinyl-CoA(5-)  (cytosol)
   Genes: BDJGFDGB_02899 and BDJGFDGB_02184 and BDJGFDGB_02898

10. Malate dehydrogenase (ubiquinone 8 as acceptor)
   (S)-malate(2-) + ubiquinone-8 => oxaloacetate(2-) + ubiquinol-8  (cytosol)
   Genes: BDJGFDGB_04744

11. malate oxidase, EC 1.1.5.4
   (S)-malate(2-) + dioxygen => hydrogen peroxide + oxaloacetate(2-)  (cytosol)

12. aconitase (half-reaction B, Isocitrate hydro-lyase), EC 4.2.1.3
   cis-aconitate(3-) + water <=> isocitrate(3-)  (cytosol)
   Genes: BDJGFDGB_02186 or BDJGFDGB_03474

13. isocitrate dehydrogenase (NADP), EC 1.1.1.42
   isocitrate(3-) + NADP(3-) <=> 2-oxoglutarate(2-) + carbon dioxide + NADPH(4-)  (cytosol)
   Genes: BDJGFDGB_03344

Subsystem: Citric Acid Cycle